D-Amino acid metabolism - Bacillus sp. WR11
KEGG pathway bawr00470
Organism: Bacillus sp. WR11 (Prokaryotes > Bacteria > Bacilli > Bacillus)
Genes are placed on KEGG's reference pathway by orthology. The organism may not use every step.
Only part of this genome's gene assignments is listed here.
Class: Metabolism > Metabolism of other amino acids

Reactions:
- D-Ornithine <=> 5-Amino-2-oxopentanoic acid. D-Ornithine + 2-Oxo acid <=> 5-Amino-2-oxopentanoic acid + D-Amino acid (R02459, EC 2.6.1.21). Catalysed by D-alanine transaminase: dat (D9C22_05180).
- D-Arginine <=> 5-Guanidino-2-oxopentanoate. D-Arginine + 2-Oxo acid <=> 5-Guanidino-2-oxopentanoate + D-Amino acid (R02924, EC 2.6.1.21). Catalysed by D-alanine transaminase: dat.
- L-Arginine <=> D-Arginine (R00567, EC 5.1.1.10). Catalysed by amino-acid racemase: D9C22_18495.
- D-Alanine <=> Pyruvate. D-Alanine + 2-Oxoglutarate <=> Pyruvate + D-Glutamate (R01148, EC 2.6.1.21). Catalysed by D-alanine transaminase: dat.
- D-Alanine <=> Pyruvate. D-Amino acid + Pyruvate <=> 2-Oxo acid + D-Alanine (R01344, EC 2.6.1.21). Catalysed by D-alanine transaminase: dat.
- D-Alanine => O-D-Alanyl-poly(ribitol phosphate). ATP + D-Alanine + Poly(ribitol phosphate) <=> AMP + Diphosphate + O-D-Alanyl-poly(ribitol phosphate) (R02718, EC 6.1.1.13). Catalysed by D-alanine--poly(phosphoribitol) ligase subunit 1: dltA (D9C22_20700).
- L-Glutamine <=> D-Glutamine (R00579, EC 5.1.1.10). Catalysed by amino-acid racemase: D9C22_18495.
- D-Glutamine => D-Glutamate. D-Glutamine + H2O <=> D-Glutamate + Ammonia (R01579, EC 3.5.1.2). Catalysed by phosphoribosylformylglycinamidine synthase subunit PurQ / glutaminase: purQ (D9C22_03515).
- L-Glutamate <=> D-Glutamate (R00260, EC 5.1.1.3). Catalysed by glutamate racemase: murI (D9C22_14300), racE (D9C22_15190).
- L-Serine <=> D-Serine (R00589, EC 5.1.1.10). Catalysed by amino-acid racemase: D9C22_18495.
- D-Serine <=> Pyruvate. D-Serine <=> Pyruvate + Ammonia (R00221, EC 4.3.1.18). Catalysed by D-serine dehydratase: dsdA (D9C22_12670).
- L-Ornithine <=> D-Ornithine (R00672, EC 5.1.1.10). Catalysed by amino-acid racemase: D9C22_18495.
- D-Phenylalanine <=> Phenylpyruvate. D-Phenylalanine + 2-Oxoglutarate <=> Phenylpyruvate + D-Glutamate (R01582, EC 2.6.1.21). Catalysed by D-alanine transaminase: dat.
- L-Cysteine <=> D-Cysteine (R00903, EC 5.1.1.10). Catalysed by amino-acid racemase: D9C22_18495.
- meso-2,6-Diaminoheptanedioate => L-Lysine. meso-2,6-Diaminoheptanedioate <=> L-Lysine + CO2 (R00451, EC 4.1.1.20). Catalysed by diaminopimelate decarboxylase: lysA (D9C22_12465).
- L-Lysine <=> D-Lysine (R00460, EC 5.1.1.10). Catalysed by amino-acid racemase: D9C22_18495.
- D-Lysine => 6-Amino-2-oxohexanoate. D-Lysine + 2-Oxo acid <=> 6-Amino-2-oxohexanoate + D-Amino acid (R02851, EC 2.6.1.21). Catalysed by D-alanine transaminase: dat.
